1720300.0 (lanl/friendlyNets): Reactions with no subsystem (part 1 of 2)
Organism: Mediterraneibacter massiliensis
243 reactions and 184 genes.

1. DNA replication
   -> DNA replication  (cytosol)
   Genes: (WP_059068270.1 and WP_059067096.1 and (WP_059066335.1 or WP_059070041.1) and (WP_059069441.1 or WP_242866597.1 or WP_059066473.1) and WP_059070471.1 and WP_059067105.1 and WP_059066316.1 and WP_059066202.1 and WP_059068903.1 and WP_059067106.1 and WP_059070472.1 and WP_059067098.1 and (WP_059069308.1 or WP_059066280.1) and WP_059066848.1 and WP_059067186.1) or WP_059069833.1 or WP_059069206.1

2. biomass
   0.00719528 Siroheme + 0.00719528 Mn2+ + 0.0544956 L-Tryptophan + 0.0251172 Phosphatidylglycerol dioctadecanoyl + 0.00309563 Stearoyllipoteichoic acid (n=24), linked, unsubstituted + 0.00309563 Stearoyllipoteichoic acid (n=24), linked, glucose substituted + 0.0251172 phosphatidylethanolamine dioctadecanoyl + 0.0251172 Stearoylcardiolipin (B. subtilis) + 0.00309563 Stearoyllipoteichoic acid (n=24), linked, N-acetyl-D-glucosamine + 0.00309563 tcam + 0.00719528 Ca2+ + 0.00309563 Stearoyllipoteichoic acid (n=24), linked, D-alanine substituted + 0.0116907 dGTP + 0.00719528 S-Adenosyl-L-methionine + 0.409331 Glycine + 0.176189 L-Phenylalanine + RNA transcription + Protein biosynthesis + 0.161028 L-Proline + 0.00719528 Calomide + 0.00719528 Tetrahydrofolate + 0.00719528 FAD + 0.0151845 TTP + 0.0424026 GTP + 0.00309563 glycerol teichoic acid (n=45), linked, unsubstituted + 0.11104 L-Tyrosine + 0.186842 L-Threonine + 0.267561 L-Alanine + 0.00719528 Sulfate + 0.0261242 CTP + 0.261005 L-Glutamine + 41.2914 ATP + 0.00719528 NADP + 0.056954 L-Cysteine + 0.00719528 Fe2+ + 0.00719528 BIOT + 0.193398 L-Arginine + 0.00719528 Heme + 0.00719528 Putrescine + 0.34746 L-Leucine + 0.00719528 UDP-N-acetylglucosamine + 0.00719528 CoA + 0.00719528 ACP + 0.00719528 Spermidine + 0.148326 L-Aspartate + 0.00719528 TPP + 0.00309563 glycerol teichoic acid (n=45), linked, D-ala substituted + 0.00719528 Mg + 0.00309563 Bactoprenyl diphosphate + 0.00719528 NAD + DNA replication + 0.261005 L-Glutamate + 0.00309563 Peptidoglycan polymer (n subunits) + 0.0151845 dATP + 0.00719528 FMN + 0.00719528 K+ + 0.216753 L-Serine + 0.00719528 GSH + 0.00719528 Zn2+ + 0.00719528 Menaquinone 8 + 0.307716 L-Valine + 0.148326 L-Asparagine + 41.257 H+ + 0.0819482 L-Histidine + 0.113498 L-Methionine + 0.00719528 Cl- + 0.0116907 dCTP + 0.00719528 Riboflavin + 0.270429 L-Isoleucine + 0.0282247 UTP + 0.00719528 5-Methyltetrahydrofolate + 0.00719528 fe3 + 0.323695 L-Lysine + 0.00719528 10-Formyltetrahydrofolate + 0.00309563 glycerol teichoic acid (n=45), linked, glucose substituted + 0.00719528 Ubiquinone-8 + 0.00719528 Co2+ + 0.00719528 Cu2+ + 0.00719528 Pyridoxal phosphate + 0.00719528 2-Demethylmenaquinone 8 -> 0.00719528 apo-ACP + Biomass + 0.00719528 Cobinamide + 41.2498 Phosphate + 0.00719528 Dimethylbenzimidazole + 41.257 ADP + 0.0123825 Peptidoglycan polymer (n-1 subunits) + 45.354 H2O + 0.184897 PPi  (cytosol)

3. Teichoic acid (glucose substituted) export, EC 3.6.3.40
   Prenol-45n teichoic acid-glucose substituted + Peptidoglycan polymer (n-1 subunits) <-> glycerol teichoic acid (n=45), linked, glucose substituted + H+ + Undecaprenylphosphate  (cytosol)
   Genes: WP_059070381.1

4. Teichoic acid (unsubstituted) export, EC 3.6.3.40
   Prenol-45n teichoic acid + Peptidoglycan polymer (n-1 subunits) <-> glycerol teichoic acid (n=45), linked, unsubstituted + H+ + Undecaprenylphosphate  (cytosol)
   Genes: WP_059070381.1

5. Teichoic acid (D-alanine substituted) export, EC 3.6.3.40
   Prenol-45n teichoic acid-alanine substituted + Peptidoglycan polymer (n-1 subunits) <-> glycerol teichoic acid (n=45), linked, D-ala substituted + H+ + Undecaprenylphosphate  (cytosol)
   Genes: WP_059070381.1

6. Peptidoglycan subunit synthesis
   Undecaprenyl-diphospho-N-acetylmuramoyl--N-acetylglucosamine-L-ala-D-glu-meso-2-6-diaminopimeloyl-D-ala-D-ala + Peptidoglycan polymer (n-1 subunits) <-> Bactoprenyl diphosphate + Peptidoglycan polymer (n subunits)  (cytosol)
   Genes: WP_059069856.1 or WP_082667552.1

7. aminopeptidase, EC 3.4.13.18
   H2O + gly-asp-L <-> Glycine + L-Aspartate  (cytosol)
   Genes: WP_059067344.1

8. Gly-Phe aminopeptidase, EC 3.4.11.2
   Gly-Phe + H2O <-> L-Phenylalanine + Glycine  (cytosol)
   Genes: WP_059067344.1

9. aminopeptidase, EC 3.4.13.18
   H2O + L-alanylglycine <-> L-Alanine + Glycine  (cytosol)
   Genes: WP_059067344.1

10. Gly-Try aminopeptidase, EC 3.4.11.2
   Gly-Tyr + H2O <-> L-Tyrosine + Glycine  (cytosol)
   Genes: WP_059067344.1

11. aminopeptidase, EC 3.4.13.18
   Gly-Gln + H2O <-> Glycine + L-Glutamine  (cytosol)
   Genes: WP_059067344.1

12. Gly-Cys aminopeptidase, EC 3.4.11.2
   Gly-Cys + H2O <-> Glycine + L-Cysteine  (cytosol)
   Genes: WP_059067344.1

13. methionyl aminopeptidase
   gly-glu-L + H2O <-> L-Glutamate + Glycine  (cytosol)
   Genes: WP_059067344.1

14. 10-Formyltetrahydrofolate:L-glutamate ligase (ADP-forming), EC 6.3.2.12, 6.3.2.17
   10-Formyltetrahydrofolate + ATP + L-Glutamate -> 10-Formyl-THF-L-glutamate + ADP + Phosphate + H+  (cytosol)
   Genes: (WP_059067260.1 or WP_059068816.1) and (WP_059067260.1 or WP_059068816.1)

15. methionyl aminopeptidase
   H2O + ala-L-glu-L <-> L-Glutamate + L-Alanine  (cytosol)
   Genes: WP_059067344.1

16. methionyl aminopeptidase
   H2O + ala-L-Thr-L <-> L-Threonine + L-Alanine  (cytosol)
   Genes: WP_059067344.1

17. aminopeptidase, EC 3.4.13.18
   Ala-Gln + H2O <-> L-Alanine + L-Glutamine  (cytosol)
   Genes: WP_059067344.1

18. aminopeptidase, EC 3.4.13.18
   H2O + ala-L-asp-L <-> L-Alanine + L-Aspartate  (cytosol)
   Genes: WP_059067344.1

19. aminopeptidase, EC 3.4.13.18
   Ala-His + H2O <-> L-Alanine + L-Histidine  (cytosol)
   Genes: WP_059067344.1

20. methionyl aminopeptidase
   met-L-ala-L + H2O + H+ <-> L-Alanine + L-Methionine  (cytosol)
   Genes: WP_059067344.1

21. aminopeptidase, EC 3.4.13.18
   H2O + Gly-Met <-> Glycine + L-Methionine  (cytosol)
   Genes: WP_059067344.1

22. Gly-Leu aminopeptidase, EC 3.4.11.2
   Gly-Leu + H2O <-> Glycine + L-Leucine  (cytosol)
   Genes: WP_059067344.1

23. methionyl aminopeptidase
   H2O + gly-asn-L <-> Glycine + L-Asparagine  (cytosol)
   Genes: WP_059067344.1

24. Lysophospholipase L1 (2-acylglycerophosphoethanolamine, n-C16:1) (periplasm), EC 3.1.1.5
   1-Acyl-sn-glycero-3-phosphoethanolamine hexadec-9-enoyl + H2O <-> Glycerophosphoethanolamine + hexadecenoate + H+  (cytosol)
   Genes: WP_059067288.1

25. Lysophospholipase L2 (2-acylglycerophosphoethanolamine, n-C12:0), EC 3.1.1.5
   2-Acyl-sn-glycero-3-phosphoethanolamine dodecanoyl + H2O <-> H+ + Glycerophosphoethanolamine + ddca  (cytosol)
   Genes: WP_059067288.1

26. Lysophospholipase L1 (2-acylglycerophosphoethanolamine, n-C18:1) (periplasm), EC 3.1.1.5
   L-2-Lysophosphatidylethanolamine + H2O <-> H+ + Glycerophosphoethanolamine + octadecenoate  (cytosol)
   Genes: WP_059067288.1

27. Lysophospholipase L2 (2-acylglycerophosphoethanolamine, n-C16:0), EC 3.1.1.5
   2-Acyl-sn-glycero-3-phosphoethanolamine (n-C16:0) + H2O <-> Palmitate + H+ + Glycerophosphoethanolamine  (cytosol)
   Genes: WP_059067288.1

28. Lysophospholipase L1 (2-acylglycerophosphotidate, n-C16:0) (periplasm), EC 3.1.1.5
   1-hexadecanoyl-sn-glycerol 3-phosphate + H2O <-> 2 H+ + Glycerol-3-phosphate + Palmitate  (cytosol)
   Genes: WP_059067288.1

29. isopentadecanoyl-CDPdiacylglycerol:sn-glycerol-3-phosphate 3-phosphatidyltransferase, EC 2.7.8.5
   Glycerol-3-phosphate + CDP-1,2-diisopentadecanoylglycerol <-> Diisopentadecanoylphosphatidylglycerophosphate + CMP  (cytosol)
   Genes: WP_059069363.1

30. anteisopentadecanoyl-glycerol-3-phosphate O-acyltransferase, EC 2.3.1.15
   fa4coa + Glycerol-3-phosphate -> 1-anteisopentadecanoyl-sn-glycerol 3-phosphate + CoA  (cytosol)
   Genes: WP_059070221.1

31. isoheptadecanoyl-glycerol-3-phosphate O-acyltransferase, EC 2.3.1.15
   fa11coa + Glycerol-3-phosphate -> 1-isoheptadecanoyl-sn-glycerol 3-phosphate + CoA  (cytosol)
   Genes: WP_059070221.1

32. Lysophospholipase L2 (2-acylglycerophosphotidate, n-C12:0), EC 3.1.1.5
   2-dodecanoyl-sn-glycerol 3-phosphate + H2O <-> ddca + 2 H+ + Glycerol-3-phosphate  (cytosol)
   Genes: WP_059067288.1

33. Lysophospholipase L1 (2-acylglycerophosphotidate, n-C12:0) (periplasm), EC 3.1.1.5
   1-dodecanoyl-sn-glycerol 3-phosphate + H2O <-> H+ + Glycerol-3-phosphate + ddca  (cytosol)
   Genes: WP_059067288.1

34. Lysophospholipase L2 (2-acylglycerophosphotidate, n-C18:1), EC 3.1.1.5
   2-octadec-11-enoyl-sn-glycerol 3-phosphate + H2O <-> octadecenoate + 2 H+ + Glycerol-3-phosphate  (cytosol)
   Genes: WP_059067288.1

35. Lysophospholipase L1 (2-acylglycerophosphotidate, n-C18:1) (periplasm), EC 3.1.1.5
   1-octadec-11-enoyl-sn-glycerol 3-phosphate + H2O <-> 2 H+ + Glycerol-3-phosphate + octadecenoate  (cytosol)
   Genes: WP_059067288.1

36. anteisopentadecanoyl-CDPdiacylglycerol:sn-glycerol-3-phosphate 3-phosphatidyltransferase, EC 2.7.8.5
   CDP-1,2-dianteisopentadecanoylglycerol + Glycerol-3-phosphate <-> Dianteisopentadecanoylphosphatidylglycerophosphate + CMP  (cytosol)
   Genes: WP_059069363.1

37. glycerol-3-phosphate acyltransferase (C18:0), EC 2.3.1.15
   Octadecanoyl-ACP + H+ + Glycerol-3-phosphate -> 1-octadecanoyl-sn-glycerol 3-phosphate + ACP  (cytosol)
   Genes: WP_059070221.1

38. acyl-[acyl-carrier-protein] synthetase  (n-C16:1), EC 6.2.1.20
   ATP + ACP + hexadecenoate -> Hexadecenoyl-ACP + PPi + AMP + 2 H+  (cytosol)
   Genes: WP_162858224.1 or WP_059069304.1

39. glycerol-3-phosphate acyltransferase (C16:1), EC 2.3.1.15
   2 H+ + Glycerol-3-phosphate + Hexadecenoyl-ACP -> 1-hexadec-9-enoyl-sn-glycerol 3-phosphate + ACP  (cytosol)
   Genes: WP_059070221.1

40. laurate-[acyl-carrier-protein] ligase, EC 6.2.1.20
   ATP + ddca + ACP -> PPi + AMP + H+ + Dodecanoyl-ACP  (cytosol)
   Genes: WP_162858224.1 or WP_059069304.1

41. glycerol-3-phosphate acyltransferase (C12:0), EC 2.3.1.15
   Glycerol-3-phosphate + Dodecanoyl-ACP -> ACP + 1-dodecanoyl-sn-glycerol 3-phosphate  (cytosol)
   Genes: WP_162858224.1 or WP_059069304.1 or WP_059070221.1

42. acyl-[acyl-carrier-protein] synthetase  (n-C14:1), EC 6.2.1.20
   ATP + ACP + tetradecenoate -> PPi + AMP + 2 H+ + Tetradecenoyl-ACP  (cytosol)
   Genes: WP_162858224.1 or WP_059069304.1

43. glycerol-3-phosphate acyltransferase (C14:1), EC 2.3.1.15
   Tetradecenoyl-ACP + 2 H+ + Glycerol-3-phosphate -> ACP + 1-tetradec-7-enoyl-sn-glycerol 3-phosphate  (cytosol)
   Genes: WP_059070221.1 or WP_162858224.1 or WP_059069304.1

44. Lysophospholipase L1 (2-acylglycerophosphotidate, n-C14:1) (periplasm), EC 3.1.1.5
   1-tetradec-7-enoyl-sn-glycerol 3-phosphate + H2O -> tetradecenoate + 2 H+ + Glycerol-3-phosphate  (cytosol)
   Genes: WP_059067288.1

45. Phosphatidylglycerol synthase (n-C16:0), EC 2.7.8.5
   CDP-1,2-dihexadecanoylglycerol + Glycerol-3-phosphate <-> Phosphatidylglycerophosphate dihexadecanoyl + CMP  (cytosol)
   Genes: WP_059069363.1

46. Phosphatidylglycerol synthase (n-C18:1), EC 2.7.8.5
   CDP-1,2-dioctadec-11-enoylglycerol + Glycerol-3-phosphate <-> Phosphatidylglycerophosphate dioctadec-11-enoyl + CMP  (cytosol)
   Genes: WP_059069363.1

47. Lysophospholipase L2 (2-acylglycerophosphotidate, n-C18:0), EC 3.1.1.5
   2-octadecanoyl-sn-glycerol 3-phosphate + H2O <-> ocdca + 2 H+ + Glycerol-3-phosphate  (cytosol)
   Genes: WP_059067288.1

48. isopentadecanoyl-glycerol-3-phosphate O-acyltransferase, EC 2.3.1.15
   fa3coa + Glycerol-3-phosphate -> 1-isopentadecanoyl-sn-glycerol 3-phosphate + CoA  (cytosol)
   Genes: WP_059070221.1

49. Lysophospholipase L1 (2-acylglycerophosphotidate, n-C18:0) (periplasm), EC 3.1.1.5
   H2O + 1-octadecanoyl-sn-glycerol 3-phosphate <-> H+ + Glycerol-3-phosphate + ocdca  (cytosol)
   Genes: WP_059067288.1

50. isohexadecanoyl-CDPdiacylglycerol:sn-glycerol-3-phosphate 3-phosphatidyltransferase, EC 2.7.8.5
   Glycerol-3-phosphate + CDP-1,2-diisohexadecanoylglycerol <-> Diisohexadecanoylphosphatidylglycerophosphate + CMP  (cytosol)
   Genes: WP_059069363.1

51. Lysophospholipase L2 (2-acylglycerophosphotidate, n-C16:1), EC 3.1.1.5
   2-hexadec-9-enoyl-sn-glycerol 3-phosphate + H2O <-> 2 H+ + Glycerol-3-phosphate + hexadecenoate  (cytosol)
   Genes: WP_059067288.1

52. glycerol-3-phosphate dehydrogenase (menaquinone-8), EC 1.1.99.5
   Glycerol-3-phosphate + Menaquinone 8 -> Glycerone-phosphate + Menaquinol 8  (cytosol)
   Genes: WP_059066152.1

53. Dimethyl sulfoxide reductase (Menaquinol 8)
   DMSO + Menaquinol 8 <-> Methyl sulfide + H2O + Menaquinone 8  (cytosol)
   Genes: WP_059068246.1

54. Dimethyl sulfoxide reductase (Demethylmenaquinol 8)
   DMSO + 2-Demethylmenaquinol 8 <-> H2O + Methyl sulfide + 2-Demethylmenaquinone 8  (cytosol)
   Genes: WP_059068246.1

55. quinone reductase, EC 1.6.5.2, 1.6.5.3
   2-Demethylmenaquinone 8 + NADH + H+ -> 2-Demethylmenaquinol 8 + NAD  (cytosol)
   Genes: WP_059068679.1

56. Trimethylamine N-oxide reductase (demethylmenaquinol 8)
   (CH3)3NO + H+ + 2-Demethylmenaquinol 8 <-> (CH3)3N + H2O + 2-Demethylmenaquinone 8  (cytosol)
   Genes: WP_059068246.1

57. S-adenosylmethione:2-demethylmenaquinone methyltransferase
   S-Adenosyl-L-methionine + 2-Demethylmenaquinone 8 -> S-Adenosyl-homocysteine + H+ + Menaquinone 8  (cytosol)

58. Cobalt-precorrin-2 C(20)-methyltransferase, EC 2.1.1.151
   S-Adenosyl-L-methionine + 2 H+ + Cobalt-precorrin 2 <-> S-Adenosyl-homocysteine + Cobalt-precorrin 3  (cytosol)
   Genes: WP_059068756.1

59. NADH dehydrogenase (menaquinone-8 & 0 protons), EC 1.6.5.3
   Menaquinone 8 + NADH + H+ -> Menaquinol 8 + NAD  (cytosol)
   Genes: WP_059068679.1

60. L-Lactate dehydrogenase (menaquinone), EC 1.1.2.3
   L-Lactate + Menaquinone 8 -> Pyruvate + Menaquinol 8  (cytosol)
   Genes: WP_059069983.1

61. UTP:pyruvate 2-O-phosphotransferase, EC 2.7.1.40
   UTP + Pyruvate -> UDP + Phosphoenolpyruvate + H+  (cytosol)
   Genes: WP_059069271.1

62. pyruvate ferredoxin oxidoreductase, EC 1.2.7.1
   Reducedferredoxin + CO2 + Acetyl-CoA + H+ <-> Oxidizedferredoxin + CoA + Pyruvate  (cytosol)
   Genes: WP_059066216.1

63. CTP:pyruvate 2-O-phosphotransferase, EC 2.7.1.40
   Pyruvate + CTP -> Phosphoenolpyruvate + H+ + CDP  (cytosol)
   Genes: WP_059069271.1

64. 2-Acetolactate pyruvate-lyase (carboxylating), EC 2.2.1.6
   Pyruvate + 2-Hydroxyethyl-ThPP -> TPP + ALCTT  (cytosol)

65. (S)-2-Aceto-2-hydroxybutanoate pyruvate-lyase (carboxylating), EC 2.2.1.6
   2-Oxobutyrate + 2-Hydroxyethyl-ThPP <-> TPP + 2-Aceto-2-hydroxybutanoate  (cytosol)
   Genes: (WP_059070178.1 or WP_059069821.1) and (WP_059070181.1 or WP_059069397.1)

66. pyruvate carboxylase
   H2O + ATP + CO2 + Pyruvate -> ADP + Phosphate + Oxaloacetate + 2 H+  (cytosol)

67. citrate oxaloacetate-lyase (forming acetate from the pro-S carboxymethyl group of citrate), EC 4.1.3.6
   Citrate <-> Acetate + Oxaloacetate  (cytosol)
   Genes: WP_059066613.1 or WP_059066611.1 or WP_059066612.1

68. 3-(indol-3-yl)pyruvate:ferredoxin oxidoreductase (decarboxylating,CoA-indole-acetylating), EC 1.2.7.8
   Indolepyruvate + CoA + Oxidizedferredoxin <-> S-2-(Indol-3-yl)acetyl-CoA + CO2 + Reducedferredoxin  (cytosol)
   Genes: WP_059069212.1 or WP_059069210.1

69. Phosphatidylglycerol synthase (n-C18:0), EC 2.7.8.5
   Glycerol-3-phosphate + CDP-1,2-dioctadecanoylglycerol <-> Phosphatidylglycerophosphate dioctadecanoyl + CMP  (cytosol)
   Genes: WP_059069363.1

70. phosphatidylglycerol phosphate phosphatase (n-C18:0), EC 3.1.3.27
   H2O + Phosphatidylglycerophosphate dioctadecanoyl -> Phosphate + H+ + Phosphatidylglycerol dioctadecanoyl  (cytosol)

71. stearoyl-cardiolipin synthase
   2 Phosphatidylglycerol dioctadecanoyl -> Glycerol + Stearoylcardiolipin (B. subtilis)  (cytosol)

72. Lysophospholipase L2 (2-acylglycerophosphotidate, n-C16:0), EC 3.1.1.5
   2-hexadecanoyl-sn-glycerol 3-phosphate + H2O <-> 2 H+ + Glycerol-3-phosphate + Palmitate  (cytosol)
   Genes: WP_059067288.1

73. glycerol-3-phosphate acyltransferase (C14:0), EC 2.3.1.15
   Glycerol-3-phosphate + Myristoyl-ACP -> ACP + 1-tetradecanoyl-sn-glycerol 3-phosphate  (cytosol)
   Genes: WP_059070221.1

74. 1-tetradecanoyl-sn-glycerol 3-phosphate O-acyltransferase (n-C14:0), EC 2.3.1.51
   Myristoyl-ACP + 1-tetradecanoyl-sn-glycerol 3-phosphate + H+ -> ACP + 1,2-ditetradecanoyl-sn-glycerol 3-phosphate  (cytosol)
   Genes: WP_059066897.1 or WP_059066451.1

75. CDP-diacylglycerol synthetase (n-C14:0), EC 2.7.7.41
   CTP + 1,2-ditetradecanoyl-sn-glycerol 3-phosphate -> PPi + H+ + CDP-1,2-ditetradecanoylglycerol  (cytosol)
   Genes: WP_059068341.1

76. Phosphatidylglycerol synthase (n-C14:0), EC 2.7.8.5
   CDP-1,2-ditetradecanoylglycerol + Glycerol-3-phosphate <-> Phosphatidylglycerophosphate ditetradecanoyl + CMP  (cytosol)
   Genes: WP_059069363.1

77. Lysophospholipase L1 (2-acylglycerophosphotidate, n-C14:0) (periplasm), EC 3.1.1.5
   H2O + 1-tetradecanoyl-sn-glycerol 3-phosphate <-> H+ + Glycerol-3-phosphate + Myristic acid  (cytosol)
   Genes: WP_059067288.1

78. isotetradecanoyl-glycerol-3-phosphate O-acyltransferase, EC 2.3.1.15
   fa1coa + Glycerol-3-phosphate -> 1-isotetradecanoyl-sn-glycerol 3-phosphate + CoA  (cytosol)
   Genes: WP_059070221.1

79. myristoyl-glycerol-3-phosphate O-acyltransferase, EC 2.3.1.15
   Glycerol-3-phosphate + Myristoyl-CoA -> CoA + 1-tetradecanoyl-sn-glycerol 3-phosphate  (cytosol)
   Genes: WP_059070221.1

80. glycerol-3-phosphate acyltransferase (C18:1), EC 2.3.1.15
   2 H+ + Glycerol-3-phosphate + Octadecenoyl-ACP -> ACP + 1-octadec-11-enoyl-sn-glycerol 3-phosphate  (cytosol)
   Genes: WP_059070221.1

81. 1-octadec-7-enoyl-sn-glycerol 3-phosphate O-acyltransferase (n-C18:1), EC 2.3.1.51
   Octadecenoyl-ACP + H+ + 1-octadec-11-enoyl-sn-glycerol 3-phosphate -> ACP + 1,2-dioctadec-11-enoyl-sn-glycerol 3-phosphate  (cytosol)
   Genes: WP_059066897.1 or WP_059066451.1

82. diacylglycerol kinase (n-C18:1), EC 2.7.1.107
   1,2-Diacyl-sn-glycerol dioctadec-11-enoyl + ATP <-> 1,2-dioctadec-11-enoyl-sn-glycerol 3-phosphate + ADP  (cytosol)
   Genes: WP_059066182.1

83. CDP-diacylglycerol synthetase (n-C18:1), EC 2.7.7.41
   CTP + 1,2-dioctadec-11-enoyl-sn-glycerol 3-phosphate -> PPi + H+ + CDP-1,2-dioctadec-11-enoylglycerol  (cytosol)
   Genes: WP_059068341.1

84. isohexadecanoyl-glycerol-3-phosphate O-acyltransferase, EC 2.3.1.15
   fa6coa + Glycerol-3-phosphate -> 1-isohexadecanoyl-sn-glycerol 3-phosphate + CoA  (cytosol)
   Genes: WP_059070221.1

85. Phosphatidylglycerol synthase (n-C14:1), EC 2.7.8.5
   Glycerol-3-phosphate + CDP-1,2-ditetradec-7-enoylglycerol <-> Phosphatidylglycerophosphate ditetradec-7-enoyl + CMP  (cytosol)
   Genes: WP_059069363.1

86. Lysophospholipase L2 (2-acylglycerophosphotidate, n-C14:0), EC 3.1.1.5
   2-tetradecanoyl-sn-glycerol 3-phosphate + H2O <-> 2 H+ + Glycerol-3-phosphate + Myristic acid  (cytosol)
   Genes: WP_059067288.1

87. Glycerophosphodiester phosphodiesterase (Glycerophosphoserine), EC 3.1.4.46
   Glycerophosphoserine + H2O <-> L-Serine + H+ + Glycerol-3-phosphate  (cytosol)
   Genes: WP_059067983.1

88. Phosphatidylserine syntase (n-C18:0), EC 2.7.8.8
   L-Serine + CDP-1,2-dioctadecanoylglycerol -> CMP + 2 H+ + phosphatidylserine dioctadecanoyl  (cytosol)

89. Phosphatidylserine decarboxylase (n-C18:0), EC 4.1.1.65
   phosphatidylserine dioctadecanoyl + 2 H+ -> CO2 + phosphatidylethanolamine dioctadecanoyl  (cytosol)

90. anteisoheptadecanoyl-glycerol-3-phosphate O-acyltransferase, EC 2.3.1.15
   fa12coa + Glycerol-3-phosphate -> 1-anteisoheptadecanoyl-sn-glycerol 3-phosphate + CoA  (cytosol)
   Genes: WP_059070221.1

91. glycerol-3-phosphate: acyl-coa acyltransferase (16:0), EC 2.3.1.15
   Palmitoyl-CoA + H+ + Glycerol-3-phosphate -> CoA + 1-hexadecanoyl-sn-glycerol 3-phosphate  (cytosol)
   Genes: WP_059070221.1

92. anteisoheptadecanoyl-CDPdiacylglycerol:sn-glycerol-3-phosphate 3-phosphatidyltransferase, EC 2.7.8.5
   Glycerol-3-phosphate + CDP-1,2-dianteisoheptadecanoylglycerol <-> Dianteisoheptadecanoylphosphatidylglycerophosphate + CMP  (cytosol)
   Genes: WP_059069363.1

93. isoheptadecanoyl-CDPdiacylglycerol:sn-glycerol-3-phosphate 3-phosphatidyltransferase, EC 2.7.8.5
   CDP-1,2-diisoheptadecanoylglycerol + Glycerol-3-phosphate <-> Diisoheptadecanoylphosphatidylglycerophosphate + CMP  (cytosol)
   Genes: WP_059069363.1

94. glycerol-3-phosphate acyltransferase (C16:0), EC 2.3.1.15
   Palmitoyl-ACP + 2 H+ + Glycerol-3-phosphate -> ACP + 1-hexadecanoyl-sn-glycerol 3-phosphate  (cytosol)
   Genes: WP_059070221.1 or WP_162858224.1 or WP_059069304.1

95. Lysophospholipase L1 (2-acylglycerophosphotidate, n-C16:1) (periplasm), EC 3.1.1.5
   H2O + 1-hexadec-9-enoyl-sn-glycerol 3-phosphate <-> 2 H+ + Glycerol-3-phosphate + hexadecenoate  (cytosol)
   Genes: WP_059067288.1

96. isotetradecanoyl-CDPdiacylglycerol:sn-glycerol-3-phosphate 3-phosphatidyltransferase, EC 2.7.8.5
   Glycerol-3-phosphate + CDP-1,2-diisotetradecanoylglycerol <-> Diisotetradecanoylphosphatidylglycerophosphate + CMP  (cytosol)
   Genes: WP_059069363.1

97. Phosphatidylglycerol synthase (n-C12:0), EC 2.7.8.5
   Glycerol-3-phosphate + CDP-1,2-didodecanoylglycerol <-> Phosphatidylglycerophosphate didodecanoyl + CMP  (cytosol)
   Genes: WP_059069363.1

98. Phosphatidylglycerol synthase (n-C16:1), EC 2.7.8.5
   Glycerol-3-phosphate + CDP-1,2-dihexadec-9-enoylglycerol <-> Phosphatidylglycerophosphate dihexadec-9-enoyl + CMP  (cytosol)
   Genes: WP_059069363.1

99. Lysophospholipase L1 (2-acylglycerophosphoglycerol, n-C16:1) (periplasm), EC 3.1.1.5
   1-Acyl-sn-glycero-3-phosphoglycerol hexadec-9-enoyl + H2O <-> H+ + Glycerophosphoglycerol + hexadecenoate  (cytosol)
   Genes: WP_059067288.1

100. Glycerophosphodiester phosphodiesterase (Glycerophosphoglycerol), EC 3.1.4.46
   Glycerophosphoglycerol + H2O -> Glycerol + H+ + Glycerol-3-phosphate  (cytosol)
   Genes: WP_059067983.1

101. Lysophospholipase L2 (2-acylglycerophosphoglycerol, n-C12:0), EC 3.1.1.5
   2-Acyl-sn-glycero-3-phosphoglycerol dodecanoyl + H2O <-> H+ + ddca + Glycerophosphoglycerol  (cytosol)
   Genes: WP_059067288.1

102. Lysophospholipase L1 (2-acylglycerophosphoethanolamine, n-C12:0) (periplasm), EC 3.1.1.5
   1-Acyl-sn-glycero-3-phosphoethanolamine dodecanoyl + H2O <-> H+ + Glycerophosphoethanolamine + ddca  (cytosol)
   Genes: WP_059067288.1

103. Lysophospholipase L2 (2-acylglycerophosphoethanolamine, n-C18:1), EC 3.1.1.5
   2-Acyl-sn-glycero-3-phosphoethanolamine octadec-11-enoyl + H2O <-> H+ + Glycerophosphoethanolamine + octadecenoate  (cytosol)
   Genes: WP_059067288.1

104. Lysophospholipase L2 (2-acylglycerophosphoethanolamine, n-C14:0), EC 3.1.1.5
   2-Acyl-sn-glycero-3-phosphoethanolamine tetradecanoyl + H2O <-> Myristic acid + H+ + Glycerophosphoethanolamine  (cytosol)
   Genes: WP_059067288.1

105. Lysophospholipase L2 (2-acylglycerophosphoethanolamine, n-C18:0), EC 3.1.1.5
   2-Acyl-sn-glycero-3-phosphoethanolamine (n-C18:0) + H2O <-> H+ + Glycerophosphoethanolamine + ocdca  (cytosol)
   Genes: WP_059067288.1

106. Lysophospholipase L1 (2-acylglycerophosphoethanolamine, n-C14:0) (periplasm), EC 3.1.1.5
   1-Acyl-sn-glycero-3-phosphoethanolamine tetradecanoyl + H2O <-> H+ + Glycerophosphoethanolamine + Myristic acid  (cytosol)
   Genes: WP_059067288.1

107. Lysophospholipase L1 (2-acylglycerophosphoethanolamine, n-C16:0) (periplasm), EC 3.1.1.5
   1-Acyl-sn-glycero-3-phosphoethanolamine hexadecanoyl + H2O <-> H+ + Palmitate + Glycerophosphoethanolamine  (cytosol)
   Genes: WP_059067288.1

108. Lysophospholipase L1 (2-acylglycerophosphoglycerol, n-C16:0) (periplasm), EC 3.1.1.5
   1-Acyl-sn-glycero-3-phosphoglycerol hexadecanoyl + H2O <-> H+ + Palmitate + Glycerophosphoglycerol  (cytosol)
   Genes: WP_059067288.1

109. Lysophospholipase L2 (2-acylglycerophosphoglycerol, n-C16:0), EC 3.1.1.5
   2-Acyl-sn-glycero-3-phosphoglycerol hexadecanoyl + H2O <-> H+ + Palmitate + Glycerophosphoglycerol  (cytosol)
   Genes: WP_059067288.1

110. Lysophospholipase L1 (2-acylglycerophosphoglycerol, n-C18:0) (periplasm), EC 3.1.1.5
   1-Acyl-sn-glycero-3-phosphoglycerol octadecanoyl + H2O <-> H+ + ocdca + Glycerophosphoglycerol  (cytosol)
   Genes: WP_059067288.1

111. Lysophospholipase L2 (2-acylglycerophosphoglycerol, n-C18:0), EC 3.1.1.5
   2-Acyl-sn-glycero-3-phosphoglycerol octadecanoyl + H2O <-> H+ + ocdca + Glycerophosphoglycerol  (cytosol)
   Genes: WP_059067288.1

112. Lysophospholipase L1 (2-acylglycerophosphoglycerol, n-C14:1) (periplasm), EC 3.1.1.5
   1-Acyl-sn-glycero-3-phosphoglycerol tetradec-7-enoyl + H2O <-> H+ + Glycerophosphoglycerol + tetradecenoate  (cytosol)
   Genes: WP_059067288.1

113. Lysophospholipase L2 (2-acylglycerophosphoglycerol, n-C14:0), EC 3.1.1.5
   2-Acyl-sn-glycero-3-phosphoglycerol tetradecanoyl + H2O <-> H+ + Glycerophosphoglycerol + Myristic acid  (cytosol)
   Genes: WP_059067288.1

114. Lysophospholipase L2 (2-acylglycerophosphoglycerol, n-C18:1), EC 3.1.1.5
   2-Acyl-sn-glycero-3-phosphoglycerol octadec-11-enoyl + H2O <-> H+ + Glycerophosphoglycerol + octadecenoate  (cytosol)
   Genes: WP_059067288.1

115. Lysophospholipase L1 (2-acylglycerophosphoglycerol, n-C12:0) (periplasm), EC 3.1.1.5
   1-Acyl-sn-glycero-3-phosphoglycerol dodecanoyl + H2O <-> H+ + ddca + Glycerophosphoglycerol  (cytosol)
   Genes: WP_059067288.1

116. Lysophospholipase L1 (2-acylglycerophosphoglycerol, n-C14:0) (periplasm), EC 3.1.1.5
   1-Acyl-sn-glycero-3-phosphoglycerol tetradecanoyl + H2O <-> H+ + Glycerophosphoglycerol + Myristic acid  (cytosol)
   Genes: WP_059067288.1

117. Lysophospholipase L1 (2-acylglycerophosphoglycerol, n-C18:1) (periplasm), EC 3.1.1.5
   1-Acyl-sn-glycero-3-phosphoglycerol octadec-11-enoyl + H2O <-> H+ + Glycerophosphoglycerol + octadecenoate  (cytosol)
   Genes: WP_059067288.1

118. Lysophospholipase L2 (2-acylglycerophosphoglycerol, n-C16:1), EC 3.1.1.5
   2-Acyl-sn-glycero-3-phosphoglycerol hexadec-9-enoyl + H2O <-> H+ + Glycerophosphoglycerol + hexadecenoate  (cytosol)
   Genes: WP_059067288.1

119. Lysophospholipase L2 (2-acylglycerophosphoethanolamine, n-C16:1), EC 3.1.1.5
   2-Acyl-sn-glycero-3-phosphoethanolamine hexadec-9-enoyl + H2O <-> H+ + Glycerophosphoethanolamine + hexadecenoate  (cytosol)
   Genes: WP_059067288.1